One subsystem of Lactococcus lactis subsp. cremoris MG1363_GCF_000009425.1.seed (wupeng1998/PEAR), a genome-scale metabolic model of Lactococcus cremoris subsp. cremoris MG1363: 6 reactions and 2 genes.
The model file names no subsystems; reactions are grouped by the subsystem or pathway that their identifiers have in BiGG, VMH, KEGG or MetaCyc, so a group may be only a fragment of its pathway.

1. Biotin:CoA ligase (AMP-forming), EC 6.2.1.11, 6.3.4.10, 6.3.4.11
   ATP + BIOT → PPi + Biotinyl-5-AMP  (cytosol)
   Genes: WP_011835866.1 or WP_011835703.1

2. Biotinyl-5'-AMP:apo-[carboxylase] ligase (AMP-forming), EC 6.3.4.10, 6.3.4.11, 6.3.4.15
   Biotinyl-5-AMP + Apo-[carboxylase] ⇌ AMP + H+ + Holo-[carboxylase]  (cytosol)
   Genes: WP_011835866.1 or WP_011835703.1

3. S-Adenosyl-L-methionine:8-amino-7-oxononanoate aminotransferase, EC 2.6.1.62
   7-8-Diaminononanoate + S-Adenosyl-4-methylthio-2-oxobutanoate → 8-Amino-7-oxononanoate + S-Adenosyl-L-methionine  (cytosol)

4. 7,8-Diaminononanoate:carbon-dioxide cyclo-ligase, EC 6.3.3.3
   ATP + CO2 + 7-8-Diaminononanoate → ADP + Phosphate + 3 H+ + Dethiobiotin  (cytosol)

5. pimelyl-[acyl-carrier protein] methyl ester hydrolase, EC 3.1.1.85
   H2O + O-[S-(6-methoxycarbonylhexanoyl)pantetheine-4'-phosphoryl]-L-serine(1-) residue → 7-Hydroxy-7-oxoheptanoyl-[acyl-carrier protein] + Methanol  (cytosol)

6. RXN-11484, EC 2.3.1.47
   L-Alanine + H+ + 7-Hydroxy-7-oxoheptanoyl-[acyl-carrier protein] → CO2 + 8-Amino-7-oxononanoate + ACP  (cytosol)

Genes: WP_011835866.1, WP_011835703.1

Subsystem: Biotin metabolism